# De Novo Triacylglycerol Biosynthesis TG(a-21:0/a-13:0/i-18:0) (SMP0106809, PW107850)

Organism: Rattus norvegicus
Category: Metabolic

## Description
A triglyceride (TG, triacylglycerol, TAG, or triacylglyceride) is an ester derived from glycerol and three fatty acids. Triglycerides are the main constituents of body fat in humans and other animals, as well as vegetable fat. They are also present in the blood to enable the bidirectional transference of adipose fat and blood glucose from the liver, and are a major component of human skin oils (Wikipedia). De novo biosynthesis of triglycerides is also known as the phosphatidic acid pathway, and it is mainly associated with the liver and adipose tissue. All membrane-localized enzymes are coloured dark green in the image. First, dihydroxyacetone phosphate (or glycerone phosphate) from glycolysis is used by the cytosolic enzyme glycerol-3-phosphate dehydrogenase [NAD(+)] to synthesize sn-glycerol 3-phosphate. Second, the mitochondrial outer membrane enzyme glycerol-3-phosphate acyltransferase esterifies an acyl-group to the sn-1 position of sn-glycerol 3-phosphate to form 1-acyl-sn-glycerol 3-phosphate (lysophosphatidic acid or LPA). The next three steps are localized to the endoplasmic reticulum membrane. The enzyme 1-acyl-sn-glycerol-3-phosphate acyltransferase converts LPA into phosphatidic acid (1,2-diacyl-sn-glycerol 3-phosphate) by esterifying an acyl-group to the sn-2 position of the glycerol backbone. Next, magnesium-dependent phosphatidate phosphatase catalyzes the conversion of phosphatidic acid into diacylglycerol. Last, the enzyme diacylglycerol O-acyltransferase synthesizes triacylglycerol from diacylglycerol and a fatty acyl-CoA.

## Proteins
Glycerol-3-phosphate dehydrogenase [NAD(+)] (Gpd1l, D3ZAP9); Glycerol-3-phosphate acyltransferase 2, mitochondrial (Gpat2, D3ZI76); 1-acylglycerol-3-phosphate O-acyltransferase 1; Lipin 2; Diacylglycerol O-acyltransferase 1 (Dgat1, Q9ERM3)

## Metabolites
Anteisoheneicosanoyl-CoA; Anteisotridecanoyl-CoA; Coenzyme A; DG(a-21:0/a-13:0/0:0); Dihydroxyacetone phosphate; Glycerol 3-phosphate; Hydrogen Ion; Isooctadecanoyl-CoA; LPA(a-21:0/0:0); NAD; NADH; PA(a-21:0/a-13:0); Phosphate; TG(a-21:0/a-13:0/i-18:0); Water

## Reactions and transport
1. NADH + Dihydroxyacetone phosphate + Hydrogen Ion => NAD + Glycerol 3-phosphate; enzyme: Glycerol-3-phosphate dehydrogenase [NAD(+)], cytoplasmic (Gpd1l)
2. Anteisoheneicosanoyl-CoA + Glycerol 3-phosphate => Coenzyme A + LPA(a-21:0/0:0); enzyme: Glycerol-3-phosphate acyltransferase 2, mitochondrial (Gpat2)
3. Transport: LPA(a-21:0/0:0) [Mitochondrial Outer Membrane] => LPA(a-21:0/0:0) [Endoplasmic Reticulum Membrane]
4. Anteisotridecanoyl-CoA + LPA(a-21:0/0:0) => Coenzyme A + PA(a-21:0/a-13:0); enzyme: 1-acylglycerol-3-phosphate O-acyltransferase 1
5. PA(a-21:0/a-13:0) + Water => DG(a-21:0/a-13:0/0:0) + Phosphate; enzyme: Lipin 2
6. DG(a-21:0/a-13:0/0:0) + Isooctadecanoyl-CoA => Coenzyme A + TG(a-21:0/a-13:0/i-18:0); enzyme: Diacylglycerol O-acyltransferase (Dgat1)

## Linked pathways
Glycolysis via Dihydroxyacetone phosphate